MQL6-NADH-OXIDO in an organism or community that the file does not name
Subsystem of filtered-Reactions.tbl (DriesClose/Validation-PaRMMoSaHN), a genome-scale metabolic model of an organism or community that the file does not name. It holds 9 reactions and 2 genes.

reaction | equation | compartment | EC | gene rule | PMID
quinone reductase | H+ + NADH + Menaquinone 7 → NAD + mql7 | cytosol | 7.1.1.2, 1.6.5.3 | MAHDIM_00650 or MAHDIM_02340 | -
NADH:quinone oxidoreductase | H+ + NADH + Chinone → NAD + Quinol | cytosol | 1.6.5.2 | MAHDIM_00650 | -
quinone reductase | H+ + NADH + 2-Demethylmenaquinone 8 → NAD + 2-Demethylmenaquinol 8 | cytosol | 7.1.1.2, 1.6.5.3 | MAHDIM_00650 or MAHDIM_02340 | -
quinone reductase | H+ + NADPH + Ubiquinone-8 → NADP + Ubiquinol-8 | cytosol | 1.6.5.2 | MAHDIM_00650 | -
quinone reductase | H+ + NADPH + 2-Demethylmenaquinone 8 → NADP + 2-Demethylmenaquinol 8 | cytosol | 1.6.5.2 | MAHDIM_00650 | -
quinone reductase | H+ + NADPH + Menaquinone6 → NADP + Menaquinol6 | cytosol | 1.6.5.2 | MAHDIM_00650 | -
quinone reductase | H+ + NADPH + 2-demethylmenaquinone-6 → NADP + 2-[(2E,6E,10E,14E,18E)-3,7,11,15,19,23-hexamethyltetracosa-2,6,10,14,18,22-hexaen-1-yl]naphthalene-1,4-diol | cytosol | 1.6.5.2 | MAHDIM_00650 | -
quinone reductase | H+ + NADH + 2-demethylmenaquinone-6 → NAD + 2-[(2E,6E,10E,14E,18E)-3,7,11,15,19,23-hexamethyltetracosa-2,6,10,14,18,22-hexaen-1-yl]naphthalene-1,4-diol | cytosol | 1.6.5.2 | MAHDIM_00650 | -
quinone reductase | H+ + NADH + Menaquinone6 → NAD + Menaquinol6 | cytosol | 1.6.5.2 | MAHDIM_00650 | -

Genes: MAHDIM_00650, MAHDIM_02340